Reactions with no subsystem in an organism or community that the file does not name
Subsystem of iHeri (maureencarey/paradigm), a genome-scale metabolic model of an organism or community that the file does not name. It holds 12 reactions.

- 0.1364 L-Alanyl-tRNA(Ala) + 0.1349 L-Arginyl-tRNA(Arg) + 0.6245 L-Asparaginyl-tRNA(Asn) + 0.2994 L-Aspartyl-tRNA(Asp) + 0.0674 L-Cysteinyl-tRNA(Cys) + 0.1 N Formylmethionyl tRNA + 0.1353 L-Glutaminyl-tRNA(Gln) + 0.3505 L-Glutamyl-tRNA(Glu) + 0.1827 Glycyl-tRNA(Gly) + 0.1063 L-Histidyl-tRNA(His) + 0.3566 L-Isoleucyl-tRNA(Ile) + 0.3405 L-Leucyl-tRNA(Leu) + 0.5124 L-Lysine-tRNA (Lys) + 0.1019 L-Methionyl-tRNA (Met) + 0.1823 L-Phenylalanyl-tRNA(Phe) + 0.1085 L-Prolyl-tRNA(Pro) + 0.3055 L-Seryl-tRNA(Ser) + 0.2045 L-Threonyl-tRNA(Thr) + 0.02095 L-Tryptophanyl-tRNA(Trp) + 0.1379 L-Tyrosyl-tRNA(Tyr) + 0.203 L-Valyl-tRNA(Val) => protein in the cytoplasm. protein aggregate reaction for biomass, no gene assigned.
- 1 2 Diacyl sn glycerol dioctadecanoyl n C180 => diacyl - phosphatidylglycerol (total) in the cytoplasm. dgl_prod7, no gene assigned.
- diacyl - phosphatidylglycerol (total) => lipid in the cytoplasm. lipid aggregate reaction for biomass, no gene assigned.
- 1 2 Diacyl sn glycerol ditetradec 7 enoyl n C141 => diacyl - phosphatidylglycerol (total) in the cytoplasm. dgl_prod4, no gene assigned.
- diacylglycerols (total) => diacyl - phosphatidylglycerol (total) in the cytoplasm. dgl_prod1, no gene assigned.
- 1 2 Diacyl sn glycerol dihexadec 9 enoyl n C161 => diacyl - phosphatidylglycerol (total) in the cytoplasm. dgl_prod6, no gene assigned.
- 1 2 Diacyl sn glycerol dihexadecanoyl n C160 => diacyl - phosphatidylglycerol (total) in the cytoplasm. dgl_prod5, no gene assigned.
- 1 2 Diacyl sn glycerol didodecanoyl n C120 => diacyl - phosphatidylglycerol (total) in the cytoplasm. dgl_prod2, no gene assigned.
- 1 2 Diacyl sn glycerol dioctadec 11 enoyl n C181 => diacyl - phosphatidylglycerol (total) in the cytoplasm. dgl_prod8, no gene assigned.
- 1 2 Diacyl sn glycerol ditetradecanoyl n C140 => diacyl - phosphatidylglycerol (total) in the cytoplasm. dgl_prod3, no gene assigned.
- L-Cysteine + H+ + NADPH => L-Alanine + Hydrogen sulfide + NADP+ in the cytoplasm. Cysteine lyase (nadph), no gene assigned.
- 0.1364 L-Alanine + 0.1349 L-Arginine + 0.6245 L-Asparagine + 0.2994 L-Aspartate + 60.01 ATP + 0.0674 L-Cysteine + 0.1353 L-Glutamine + 0.3505 L-Glutamate + 0.1827 Glycine + 0.1063 L-Histidine + 0.3566 L-Isoleucine + 0.3405 L-Leucine + 0.5124 L-Lysine + 0.1019 L-Methionine + 0.1823 L-Phenylalanine + 0.1085 L-Proline + 0.3055 L-Serine + 0.2045 L-Threonine + 0.02095 L-Tryptophan + 0.1379 L-Tyrosine + 0.203 L-Valine => 59.81 ADP + biomass + 59.81 H+ + 59.806 Phosphate in the cytoplasm. generic_biomass, no gene assigned.